One subsystem of iECNA114_1301 (pascalaldo/bigg_models_data), a genome-scale metabolic model of an organism or community that the file does not name: 49 reactions and 15 genes.
The model file names no subsystems; reactions are grouped by the subsystem or pathway that their identifiers have in BiGG, VMH, KEGG or MetaCyc, so a group may be only a fragment of its pathway.

1. acyl-CoA dehydrogenase (butanoyl-CoA), EC 1.3.3.6, 1.3.8.1, 1.3.8.7
   Butanoyl-CoA + FAD <=> Crotonoyl-CoA + FADH2  (cytosol)
   Genes: ECNA114_0203

2. 3-hydroxyacyl-CoA dehydratase (3-hydroxybutanoyl-CoA), EC 4.2.1.150, 4.2.1.17, 4.2.1.55
   (S)-3-Hydroxybutanoyl-CoA <=> Crotonoyl-CoA + H2O  (cytosol)
   Genes: ECNA114_4155 or ECNA114_2432

3. acyl-CoA dehydrogenase (hexanoyl-CoA), EC 1.3.99.3
   FAD + Hexanoyl-CoA (n-C6:0CoA) <=> FADH2 + trans-Hex-2-enoyl-CoA  (cytosol)
   Genes: ECNA114_0203

4. 3-hydroxyacyl-CoA dehydratase (3-hydroxyhexanoyl-CoA), EC 4.2.1.17, 4.2.1.74
   (S)-3-Hydroxyhexanoyl-CoA <=> H2O + trans-Hex-2-enoyl-CoA  (cytosol)
   Genes: ECNA114_4155 or ECNA114_2432

5. acyl-CoA dehydrogenase (octanoyl-CoA), EC 1.3.3.6, 1.3.8.7, 1.3.8.8
   FAD + Octanoyl-CoA (n-C8:0CoA) <=> FADH2 + trans-Oct-2-enoyl-CoA  (cytosol)
   Genes: ECNA114_0203

6. 3-hydroxyacyl-CoA dehydratase (3-hydroxyoctanoyl-CoA), EC 4.2.1.17, 4.2.1.74
   (S)-3-Hydroxyoctanoyl-CoA <=> H2O + trans-Oct-2-enoyl-CoA  (cytosol)
   Genes: ECNA114_4155 or ECNA114_2432

7. acyl-CoA dehydrogenase (decanoyl-CoA), EC 1.3.99.3
   Decanoyl-CoA (n-C10:0CoA) + FAD <=> trans-Dec-2-enoyl-CoA + FADH2  (cytosol)
   Genes: ECNA114_0203

8. 3-hydroxyacyl-CoA dehydratase (3-hydroxydecanoyl-CoA), EC 4.2.1.17, 4.2.1.74
   (S)-3-Hydroxydecanoyl-CoA <=> trans-Dec-2-enoyl-CoA + H2O  (cytosol)
   Genes: ECNA114_4155 or ECNA114_2432

9. acyl-CoA dehydrogenase (dodecanoyl-CoA), EC 1.3.3.6, 1.3.8.7, 1.3.8.8
   Dodecanoyl-CoA (n-C12:0CoA) + FAD <=> trans-Dodec-2-enoyl-CoA + FADH2  (cytosol)
   Genes: ECNA114_0203

10. 3-hydroxyacyl-CoA dehydratase (3-hydroxydodecanoyl-CoA), EC 4.2.1.17, 4.2.1.74
   (S)-3-Hydroxydodecanoyl-CoA <=> trans-Dodec-2-enoyl-CoA + H2O  (cytosol)
   Genes: ECNA114_4155 or ECNA114_2432

11. acyl-CoA dehydrogenase (tetradecanoyl-CoA), EC 1.3.3.6, 1.3.8.7, 1.3.8.8
   FAD + Tetradecanoyl-CoA (n-C14:0CoA) <=> FADH2 + trans-Tetradec-2-enoyl-CoA  (cytosol)
   Genes: ECNA114_0203

12. 3-cis-2-trans-enoyl-CoA isomerase, EC 5.3.3.8
   Tetradecenoyl-CoA (n-C14:1CoA) <=> trans-Tetradec-2-enoyl-CoA  (cytosol)
   Genes: ECNA114_4155

13. 3-hydroxyacyl-CoA dehydratase (3-hydroxytetradecanoyl-CoA), EC 4.2.1.17, 4.2.1.74
   (S)-3-Hydroxytetradecanoyl-CoA <=> H2O + trans-Tetradec-2-enoyl-CoA  (cytosol)
   Genes: ECNA114_4155 or ECNA114_2432

14. acyl-CoA dehydrogenase (octadecanoyl-CoA)
   FAD + Stearoyl-CoA (n-C18:0CoA) <=> FADH2 + trans-Octadec-2-enoyl-CoA  (cytosol)
   Genes: ECNA114_0203

15. 3-cis-2-trans-enoyl-CoA isomerase, EC 5.3.3.8
   Octadecenoyl-CoA (n-C18:1CoA) <=> trans-Octadec-2-enoyl-CoA  (cytosol)
   Genes: ECNA114_4155

16. 3-hydroxyacyl-CoA dehydratase (3-hydroxyoctadecanoyl-CoA), EC 4.2.1.134, 4.2.1.17
   (S)-3-Hydroxyoctadecanoyl-CoA <=> H2O + trans-Octadec-2-enoyl-CoA  (cytosol)
   Genes: ECNA114_4155 or ECNA114_2432

17. 3-cis-2-trans-enoyl-CoA isomerase, EC 5.3.3.8
   Hexadecenoyl-CoA (n-C16:1CoA) <=> trans-Hexadec-2-enoyl-CoA  (cytosol)
   Genes: ECNA114_4155

18. acyl-CoA dehydrogenase (hexadecanoyl-CoA), EC 1.3.3.6, 1.3.8.7, 1.3.8.8
   FAD + Palmitoyl-CoA (n-C16:0CoA) <=> FADH2 + trans-Hexadec-2-enoyl-CoA  (cytosol)
   Genes: ECNA114_0203

19. 3-hydroxyacyl-CoA dehydratase (3-hydroxyhexadecanoyl-CoA), EC 4.2.1.17, 4.2.1.74
   (S)-3-Hydroxyhexadecanoyl-CoA <=> H2O + trans-Hexadec-2-enoyl-CoA  (cytosol)
   Genes: ECNA114_4155 or ECNA114_2432

20. acetyl-CoA C-acetyltransferase, EC 2.3.1.9
   2 Acetyl-CoA <=> Acetoacetyl-CoA + CoA  (cytosol)
   Genes: ECNA114_2317 or ECNA114_2433 or ECNA114_4154

21. 3-hydroxyacyl-CoA dehydrogenase (acetoacetyl-CoA), EC 1.1.1.35
   Acetoacetyl-CoA + H+ + NADH <=> (S)-3-Hydroxybutanoyl-CoA + NAD+  (cytosol)
   Genes: ECNA114_4155 or ECNA114_2432

22. 3 hydroxyacyl CoA dehydrogenase acetoacetyl CoA, EC 1.1.1.35
   (S)-3-Hydroxybutanoyl-CoA + NAD+ => Acetoacetyl-CoA + H+ + NADH  (cytosol)
   Genes: ECNA114_4155 or ECNA114_2432

23. acetyl-CoA C-acyltransferase (butanoyl-CoA) (r), EC 2.3.1.16, 2.3.1.9
   Acetyl-CoA + Butanoyl-CoA <=> 3-Oxohexanoyl-CoA + CoA  (cytosol)
   Genes: ECNA114_2433 or ECNA114_4154

24. 3-hydroxyacyl-CoA dehydrogenase (3-oxohexanoyl-CoA), EC 1.1.1.211, 1.1.1.35
   3-Oxohexanoyl-CoA + H+ + NADH <=> (S)-3-Hydroxyhexanoyl-CoA + NAD+  (cytosol)
   Genes: ECNA114_4155 or ECNA114_2432

25. 3 hydroxyacyl CoA dehydrogenase 3 oxohexanoyl CoA, EC 1.1.1.211, 1.1.1.35
   (S)-3-Hydroxyhexanoyl-CoA + NAD+ => 3-Oxohexanoyl-CoA + H+ + NADH  (cytosol)
   Genes: ECNA114_4155 or ECNA114_2432

26. acetyl-CoA C-acyltransferase (hexanoyl-CoA) (r), EC 2.3.1.9
   Acetyl-CoA + Hexanoyl-CoA (n-C6:0CoA) <=> 3-Oxooctanoyl-CoA + CoA  (cytosol)
   Genes: ECNA114_2433 or ECNA114_4154

27. 3-hydroxyacyl-CoA dehydrogenase (3-oxooctanoyl-CoA), EC 1.1.1.211, 1.1.1.35
   3-Oxooctanoyl-CoA + H+ + NADH <=> (S)-3-Hydroxyoctanoyl-CoA + NAD+  (cytosol)
   Genes: ECNA114_4155 or ECNA114_2432

28. 3 hydroxyacyl CoA dehydrogenase 3 oxooctanoyl CoA, EC 1.1.1.211, 1.1.1.35
   (S)-3-Hydroxyoctanoyl-CoA + NAD+ => 3-Oxooctanoyl-CoA + H+ + NADH  (cytosol)
   Genes: ECNA114_2432 or ECNA114_4155

29. acetyl-CoA C-acyltransferase (octanoyl-CoA) (r), EC 2.3.1.16, 2.3.1.9
   Acetyl-CoA + Octanoyl-CoA (n-C8:0CoA) <=> 3-Oxodecanoyl-CoA + CoA  (cytosol)
   Genes: ECNA114_2433 or ECNA114_4154

30. 3-hydroxyacyl-CoA dehydrogenase (3-oxodecanoyl-CoA), EC 1.1.1.211, 1.1.1.35
   3-Oxodecanoyl-CoA + H+ + NADH <=> (S)-3-Hydroxydecanoyl-CoA + NAD+  (cytosol)
   Genes: ECNA114_4155 or ECNA114_2432

31. 3 hydroxyacyl CoA dehydrogenase 3 oxodecanoyl CoA, EC 1.1.1.211, 1.1.1.35
   (S)-3-Hydroxydecanoyl-CoA + NAD+ => 3-Oxodecanoyl-CoA + H+ + NADH  (cytosol)
   Genes: ECNA114_4155 or ECNA114_2432

32. acetyl-CoA C-acyltransferase (decanoyl-CoA) (r), EC 2.3.1.9
   Acetyl-CoA + Decanoyl-CoA (n-C10:0CoA) <=> 3-Oxododecanoyl-CoA + CoA  (cytosol)
   Genes: ECNA114_2433 or ECNA114_4154

33. 3-hydroxyacyl-CoA dehydrogenase (3-oxododecanoyl-CoA), EC 1.1.1.211, 1.1.1.35
   3-Oxododecanoyl-CoA + H+ + NADH <=> (S)-3-Hydroxydodecanoyl-CoA + NAD+  (cytosol)
   Genes: ECNA114_4155 or ECNA114_2432

34. 3 hydroxyacyl CoA dehydrogenase 3 oxododecanoyl CoA, EC 1.1.1.211, 1.1.1.35
   (S)-3-Hydroxydodecanoyl-CoA + NAD+ => 3-Oxododecanoyl-CoA + H+ + NADH  (cytosol)
   Genes: ECNA114_4155 or ECNA114_2432

35. acetyl-CoA C-acyltransferase (dodecanoyl-CoA) (r), EC 2.3.1.16, 2.3.1.9
   Acetyl-CoA + Dodecanoyl-CoA (n-C12:0CoA) <=> 3-Oxotetradecanoyl-CoA + CoA  (cytosol)
   Genes: ECNA114_2433 or ECNA114_4154

36. 3-hydroxyacyl-CoA dehydrogenase (3-oxotetradecanoyl-CoA), EC 1.1.1.211, 1.1.1.35
   3-Oxotetradecanoyl-CoA + H+ + NADH <=> (S)-3-Hydroxytetradecanoyl-CoA + NAD+  (cytosol)
   Genes: ECNA114_4155 or ECNA114_2432

37. 3 hydroxyacyl CoA dehydrogenase 3 oxotetradecanoyl CoA, EC 1.1.1.211, 1.1.1.35
   (S)-3-Hydroxytetradecanoyl-CoA + NAD+ => 3-Oxotetradecanoyl-CoA + H+ + NADH  (cytosol)
   Genes: ECNA114_4155 or ECNA114_2432

38. acetyl-CoA C-acyltransferase (tetradecanoyl-CoA) (r), EC 2.3.1.155, 2.3.1.16, 2.3.1.9
   Acetyl-CoA + Tetradecanoyl-CoA (n-C14:0CoA) <=> 3-Oxohexadecanoyl-CoA + CoA  (cytosol)
   Genes: ECNA114_2433 or ECNA114_4154

39. 3-hydroxyacyl-CoA dehydrogenase (3-oxohexadecanoyl-CoA), EC 1.1.1.211, 1.1.1.35
   3-Oxohexadecanoyl-CoA + H+ + NADH <=> (S)-3-Hydroxyhexadecanoyl-CoA + NAD+  (cytosol)
   Genes: ECNA114_4155 or ECNA114_2432

40. 3 hydroxyacyl CoA dehydrogenase 3 oxohexadecanoyl CoA, EC 1.1.1.211, 1.1.1.35
   (S)-3-Hydroxyhexadecanoyl-CoA + NAD+ => 3-Oxohexadecanoyl-CoA + H+ + NADH  (cytosol)
   Genes: ECNA114_4155 or ECNA114_2432

41. acetyl-CoA acyltransferase (hexadecanoyl-CoA), (r)
   3-Oxooctadecanoyl-CoA + CoA <=> Acetyl-CoA + Palmitoyl-CoA (n-C16:0CoA)  (cytosol)
   Genes: ECNA114_2433 or ECNA114_4154

42. acetyl-CoA carboxylase, EC 6.4.1.2
   Acetyl-CoA + ATP + Bicarbonate => ADP + H+ + Malonyl-CoA + Phosphate  (cytosol)
   Genes: ECNA114_0175 and ECNA114_2406 and ECNA114_3326 and ECNA114_3327

43. Malonyl-CoA-ACP transacylase, EC 2.3.1.-, 2.3.1.0, 2.3.1.39
   acyl carrier protein + Malonyl-CoA <=> CoA + Malonyl-[acyl-carrier protein]  (cytosol)
   Genes: ECNA114_1151 and ECNA114_1149

44. beta-ketoacyl-ACP synthase, EC 2.3.1.-, 2.3.1.179, 2.3.1.180
   Acetyl-ACP + H+ + Malonyl-[acyl-carrier protein] => acyl carrier protein + Acetoacetyl-ACP + CO2  (cytosol)
   Genes: ECNA114_2414 or ECNA114_1152

45. Acetyl-CoA ACP transacylase, EC 2.3.1.-, 2.3.1.179, 2.3.1.180
   acyl carrier protein + Acetyl-CoA <=> Acetyl-ACP + CoA  (cytosol)
   Genes: ECNA114_1151 and ECNA114_1148

46. beta-ketoacyl-ACP synthase (2), EC 2.3.1.180
   Acetyl-CoA + H+ + Malonyl-[acyl-carrier protein] => Acetoacetyl-ACP + CO2 + CoA  (cytosol)
   Genes: ECNA114_1148

47. Malonyl-ACP decarboxylase, EC 2.3.1, 4.1.1.87
   H+ + Malonyl-[acyl-carrier protein] => Acetyl-ACP + CO2  (cytosol)
   Genes: ECNA114_2414

48. 3-hydroxyacyl-CoA dehydrogenase (3-oxooctadecanoyl-CoA), peroxisomal, EC 1.1.1.35
   3-Oxooctadecanoyl-CoA + H+ + NADH <=> (S)-3-Hydroxyoctadecanoyl-CoA + NAD+  (cytosol)
   Genes: ECNA114_4155 or ECNA114_2432

49. 3 hydroxyacyl CoA dehydrogenase 3 oxooctadecanoyl CoA, EC 1.1.1.35
   (S)-3-Hydroxyoctadecanoyl-CoA + NAD+ => 3-Oxooctadecanoyl-CoA + H+ + NADH  (cytosol)
   Genes: ECNA114_4155 or ECNA114_2432

Genes: ECNA114_2317, ECNA114_2433, ECNA114_4154, ECNA114_0175, ECNA114_2406, ECNA114_3326, ECNA114_3327, ECNA114_0203, ECNA114_1151, ECNA114_1148, ECNA114_4155, ECNA114_2432, ECNA114_2414, ECNA114_1152, ECNA114_1149

Subsystem: Membrane Lipid Metabolism